One subsystem of AGORA2 Helicobacter pylori A45, a genome-scale metabolic model of Helicobacter pylori A45, version 2.01: 31 reactions and 22 genes.
Reactions are grouped by the subsystem they have in other AGORA2 strains.

1. 3-deoxy-D-manno-octulosonic-acid 8-phosphate synthease, reversible, EC 2.5.1.55
   D-Arabinose 5-phosphate + Water + Phosphoenolpyruvate <=> 3-Deoxy-D-manno-octulosonate 8-phosphate + hydrogenphosphate  (cytoplasm)
   Genes: C528_RS13030

2. 3-deoxy-manno-octulosonate-8-phosphatase, EC 3.1.3.45
   Water + 3-Deoxy-D-manno-octulosonate 8-phosphate => 3-Deoxy-D-manno-2-octulosonate + hydrogenphosphate  (cytoplasm)
   Genes: WP_000593738.1 or C528_RS12920

3. 3-deoxy-manno-octulosonate cytidylyltransferase, EC 2.7.7.38
   CTP + 3-Deoxy-D-manno-2-octulosonate => CMP-3-deoxy-D-manno-octulosonate + Diphosphate  (cytoplasm)
   Genes: C528_RS16250 or C528_RS15705 or C528_RS10900 or WP_001916713.1

4. 3-deoxy-D-manno-octulosonic acid transferase, EC 2.4.99.13
   CMP-3-deoxy-D-manno-octulosonate + KDO-lipid IV(A) <=> CMP + proton + KDO(2)-lipid IV(A)  (cytoplasm)

5. Endotoxin Synthesis (lauroyl transferase), EC 2.3.1.-
   Dodecanoyl-ACP (n-C12:0ACP) + KDO(2)-lipid IV(A) => acyl carrier protein + KDO(2)-lipid IV(A) with laurate  (cytoplasm)
   Genes: C528_RS15990 or WP_001917548.1

6. Endotoxin Synthesis (myristoyl transferase), EC 2.3.1.-
   KDO(2)-lipid IV(A) with laurate + Myristoyl-ACP (n-C14:0ACP) => acyl carrier protein + KDO(2)-lipid (A)  (cytoplasm)

7. heptosyltransferase I (LPS core synthesis), EC 2.4.1.-
   ADP-L-glycero-D-manno-heptose + KDO(2)-lipid (A) => ADP + proton + heptosyl-kdo2-lipidA  (cytoplasm)
   Genes: WP_001917549.1 or C528_RS15995

8. heptosyltransferase II (LPS core synthesis), EC 2.4.1.-
   ADP-L-glycero-D-manno-heptose + heptosyl-kdo2-lipidA => ADP + proton + heptosyl-heptosyl-kdo2-lipidA  (cytoplasm)
   Genes: C528_RS13770 or C528_RS15015

9. LPS heptose kinase I (LPS core synthesis), EC 2.7.1.166
   ATP + heptosyl-heptosyl-kdo2-lipidA => ADP + proton + phospho-heptosyl-heptosyl-kdo2-lipidA  (cytoplasm)

10. heptosyltransferase III (LPS core synthesis), EC 2.4.1.-
   ADP-L-glycero-D-manno-heptose + phospho-heptosyl-heptosyl-kdo2-lipidA => ADP + proton + heptosyl-phospho-heptosyl-heptosyl-kdo2-lipidA  (cytoplasm)

11. LPS heptose kinase II (LPS core synthesis), EC 2.7.1.167
   ATP + heptosyl-phospho-heptosyl-heptosyl-kdo2-lipidA => ADP + proton + phospho-heptosyl-phospho-heptosyl-heptosyl-kdo2-lipidA  (cytoplasm)

12. 3-deoxy-D-manno-octulosonic acid transferase III (LPS core biosynthesis), EC 2.4.99.12
   CMP-3-deoxy-D-manno-octulosonate + phospho-heptosyl-phospho-heptosyl-heptosyl-kdo2-lipidA => CMP + proton + kdo-phospho-heptosyl-phospho-heptosyl-heptosyl-kdo2-lipidA  (cytoplasm)

13. rhamnosyltransferase I (LPS core biosynthesis), EC 2.4.1.-
   dTDP-L-rhamnose + kdo-phospho-heptosyl-phospho-heptosyl-heptosyl-kdo2-lipidA => dTDP + proton + inner core oligosaccharide lipid A (E coli)  (cytoplasm)

14. glucosyltransferase I (LPS core synthesis), EC 2.4.1.-
   inner core oligosaccharide lipid A (E coli) + UDPglucose => glucosyl-inner core oligosaccharide lipid A + proton + UDP  (cytoplasm)

15. galactosyltransferase I (LPS core synthesis), EC 2.4.1.-
   glucosyl-inner core oligosaccharide lipid A + UDPglucose => galactosyl-glucosyl-inner core oligosaccharide lipid A + proton + UDP  (cytoplasm)

16. glucosyltransferase II (LPS core synthesis), EC 2.4.1.-
   galactosyl-glucosyl-inner core oligosaccharide lipid A + UDPglucose => glucosyl-galactosyl-glucosyl-inner core oligosaccharide lipid A + proton + UDP  (cytoplasm)

17. glucosyltransferase III (LPS core synthesis), EC 2.4.1.-
   glucosyl-galactosyl-glucosyl-inner core oligosaccharide lipid A + UDPglucose => glucosyl-glucosyl-galactosyl-glucosyl-inner core oligosaccharide lipid A + proton + UDP  (cytoplasm)

18. heptosyltransferase IV (LPS core synthesis), EC 2.4.1.56
   ADP-L-glycero-D-manno-heptose + glucosyl-glucosyl-galactosyl-glucosyl-inner core oligosaccharide lipid A => ADP + core oligosaccharide lipid A + proton  (cytoplasm)

19. 3-deoxy-D-manno-octulosonic acid transferase, EC 2.4.99.12
   CMP-3-deoxy-D-manno-octulosonate + 2,3,23-Tetrakis(beta-hydroxymyristoyl)-D-glucosaminyl-1,6-beta-D-glucosamine 1,4-bisphosphate => CMP + proton + KDO-lipid IV(A)  (cytoplasm)

20. 3-Deoxy-D-manno-octulosonate synthase, EC 4.1.2.23
   D-Arabinose + Pyruvate => 3-Deoxy-D-manno-2-octulosonate  (cytoplasm)

21. sedoheptulose 7-phosphate isomerase (reversible), EC 5.3.1.-
   Sedoheptulose 7-phosphate <=> D-Glycero-D-manno-heptose 7-phosphate  (cytoplasm)

22. D-glycero-D-manno-heptose 7-phosphate kinase, EC 2.7.1.167, 2.7.7.70
   ATP + D-Glycero-D-manno-heptose 7-phosphate => ADP + D-Glycero-D-manno-heptose 1,7-bisphosphate + proton  (cytoplasm)

23. D-glycero-D-manno-heptose 1,7-bisphosphate phosphatase, EC 3.1.3.82, 3.1.3.83
   D-Glycero-D-manno-heptose 1,7-bisphosphate + Water => D-Glycero-D-manno-heptose 1-phosphate + hydrogenphosphate  (cytoplasm)
   Genes: C528_RS15775

24. D-glycero-D-manno-hepose 1-phosphate adenyltransferase, EC 2.7.1.167, 2.7.7.70
   ATP + D-Glycero-D-manno-heptose 1-phosphate + proton => ADP-D-glycero-D-manno-heptose + Diphosphate  (cytoplasm)

25. ADP-D-glycero-D-manno-heptose epimerase, EC 5.1.3.20
   ADP-D-glycero-D-manno-heptose => ADP-L-glycero-D-manno-heptose  (cytoplasm)
   Genes: C528_RS15770

26. dTDP-4-dehydrorhamnose reductase, reversible, EC 1.1.1.133
   dTDP-4-dehydro-6-deoxy-L-mannose(2-) + proton + Nicotinamide adenine dinucleotide phosphate - reduced <=> dTDP-L-rhamnose + Nicotinamide adenine dinucleotide phosphate  (cytoplasm)

27. UDP-3-O-acetylglucosamine deacetylase, EC 3.5.1.108
   Water + UDP-3-O-(3-hydroxytetradecanoyl)-N-acetylglucosamine => Acetate + UDP-3-O-(3-hydroxytetradecanoyl)-D-glucosamine  (cytoplasm)
   Genes: C528_RS12085 or WP_001916906.1

28. UDP-3-O-(3-hydroxymyristoyl)glucosamine acyltransferase, EC 2.3.1.191
   (R)-3-Hydroxytetradecanoyl-[acyl-carrier protein] + UDP-3-O-(3-hydroxytetradecanoyl)-D-glucosamine => acyl carrier protein + proton + UDP-2,3-bis(3-hydroxytetradecanoyl)glucosamine  (cytoplasm)
   Genes: C528_RS11015

29. Lipid A disaccaride synthase, EC 2.4.1.182
   2,3-Bis(3-hydroxytetradecanoyl)-beta-D-glucosaminyl 1-phosphate + UDP-2,3-bis(3-hydroxytetradecanoyl)glucosamine => proton + Lipid A Disaccharide + UDP  (cytoplasm)
   Genes: C528_RS15810 or WP_001917519.1

30. Tetraacyldisaccharide 4kinase, EC 2.7.1.130
   ATP + Lipid A Disaccharide => ADP + proton + 2,3,23-Tetrakis(beta-hydroxymyristoyl)-D-glucosaminyl-1,6-beta-D-glucosamine 1,4-bisphosphate  (cytoplasm)
   Genes: WP_001916964.1 or C528_RS12415

31. UDP-sugar hydrolase, EC 3.6.1.45
   Water + UDP-2,3-bis(3-hydroxytetradecanoyl)glucosamine => 2 proton + 2,3-Bis(3-hydroxytetradecanoyl)-beta-D-glucosaminyl 1-phosphate + UMP  (cytoplasm)

Genes: C528_RS15770, C528_RS15990, WP_001917548.1, C528_RS15775, WP_001917549.1, C528_RS15995, C528_RS13770, C528_RS15015, C528_RS16250, C528_RS15705, C528_RS10900, WP_001916713.1, WP_000593738.1, C528_RS12920, C528_RS13030, C528_RS15810, WP_001917519.1, WP_001916964.1, C528_RS12415, C528_RS11015, C528_RS12085, WP_001916906.1

Subsystem: Lipopolysaccharide biosynthesis